C5-Branched dibasic acid metabolism in Bacillus thuringiensis HD-771
Subsystem of Path2Models BMID000000142203, a genome-scale metabolic model of Bacillus thuringiensis HD-771. It holds 6 reactions and 11 genes.
The model assigns no subsystems; reactions are grouped by the KEGG pathway of their KEGG reaction, so a group may be only a fragment of its pathway. Arrows are two-way because the pipeline did not curate directions.

- H2O + citraconate(2-) <=> D-erythro-3-methylmalate(2-) in the intracellular. R03898 (EC 4.2.1.35), encoded by BTG_13725 or BTG_13730.
- NADH(2-) + CO(2) + 2-oxobutanoate <=> D-erythro-3-methylmalate(2-) + NAD(+) in the intracellular. (2R,3S)-3-methylmalate:NAD+ oxidoreductase (EC 1.1.1.85, 1.1.1.n5), encoded by BTG_13735.
- H2O + citraconate(2-) <=> D-citramalate(2-) in the intracellular. (R)-2-Methylmalate hydro-lyase (EC 4.2.1.35), encoded by BTG_13725 or BTG_13730.
- H(+) + 2 pyruvate <=> CO(2) + 2-acetyllactate in the intracellular. pyruvate:pyruvate acetaldehydetransferase (decarboxylating) (EC 2.2.1.6, 4.1.3.18), encoded by BTG_11535 or BTG_11540 or BTG_13750 or BTG_13755 or BTG_16890.
- H(+) + 2-acetyllactate <=> CO(2) + (R)-acetoin in the intracellular. 2-Acetolactate carboxy-lyase (EC 4.1.1.5), encoded by BTG_16885.
- CoA + itaconate(2-) + ATP <=> itaconyl-CoA(5-) + ADP + phosphate in the intracellular. Itaconate:CoA ligase (ADP-forming) (EC 6.2.1.5), encoded by BTG_00070 or BTG_00075.

Genes: BTG_13725, BTG_13730, BTG_13735, BTG_11535, BTG_11540, BTG_13750, BTG_13755, BTG_16890, BTG_16885, BTG_00070, BTG_00075